A KEGG organism pathway
Organism: Escherichia coli K-12 MG1655 (Prokaryotes > Bacteria > Enterobacteria > Escherichia)

Reactions:
  L-Tyrosine => L-Tyrosyl-tRNA(Tyr). ATP + L-Tyrosine + tRNA(Tyr) <=> AMP + Diphosphate + L-Tyrosyl-tRNA(Tyr) (R02918, EC 6.1.1.1). Catalysed by tyrosyl-tRNA synthetase: tyrS (b1637).
  L-Alanine => L-Alanyl-tRNA. ATP + L-Alanine + tRNA(Ala) <=> AMP + Diphosphate + L-Alanyl-tRNA (R03038, EC 6.1.1.7). Catalysed by alanyl-tRNA synthetase: alaS (b2697).
  L-Arginine => L-Arginyl-tRNA(Arg). ATP + L-Arginine + tRNA(Arg) <=> AMP + Diphosphate + L-Arginyl-tRNA(Arg) (R03646, EC 6.1.1.19). Catalysed by arginyl-tRNA synthetase: argS (b1876).
  L-Asparagine => L-Asparaginyl-tRNA(Asn). ATP + L-Asparagine + tRNA(Asn) <=> AMP + Diphosphate + L-Asparaginyl-tRNA(Asn) (R03648, EC 6.1.1.22). Catalysed by asparaginyl-tRNA synthetase: asnS (b0930).
  L-Cysteine => L-Cysteinyl-tRNA(Cys). ATP + L-Cysteine + tRNA(Cys) <=> AMP + Diphosphate + L-Cysteinyl-tRNA(Cys) (R03650, EC 6.1.1.16). Catalysed by cysteinyl-tRNA synthetase: cysS (b0526).
  L-Glutamine => Glutaminyl-tRNA. ATP + L-Glutamine + tRNA(Gln) <=> AMP + Diphosphate + Glutaminyl-tRNA (R03652, EC 6.1.1.18). Catalysed by glutaminyl-tRNA synthetase: glnS (b0680).
  Glycine => Glycyl-tRNA(Gly). ATP + Glycine + tRNA(Gly) <=> AMP + Diphosphate + Glycyl-tRNA(Gly) (R03654, EC 6.1.1.14). Catalysed by glycyl-tRNA synthetase alpha chain: glyQ (b3560); glycyl-tRNA synthetase beta chain: glyS (b3559).
  L-Histidine => L-Histidyl-tRNA(His). ATP + L-Histidine + tRNA(His) <=> AMP + Diphosphate + L-Histidyl-tRNA(His) (R03655, EC 6.1.1.21). Catalysed by histidyl-tRNA synthetase: hisS (b2514).
  L-Isoleucine => L-Isoleucyl-tRNA(Ile). ATP + L-Isoleucine + tRNA(Ile) <=> AMP + Diphosphate + L-Isoleucyl-tRNA(Ile) (R03656, EC 6.1.1.5). Catalysed by isoleucyl-tRNA synthetase: ileS (b0026).
  L-Leucine => L-Leucyl-tRNA. ATP + L-Leucine + tRNA(Leu) <=> AMP + Diphosphate + L-Leucyl-tRNA (R03657, EC 6.1.1.4). Catalysed by leucyl-tRNA synthetase: leuS (b0642).
  L-Lysine => L-Lysyl-tRNA. ATP + L-Lysine + tRNA(Lys) <=> AMP + Diphosphate + L-Lysyl-tRNA (R03658, EC 6.1.1.6). Catalysed by lysyl-tRNA synthetase, class II: lysS (b2890), lysU (b4129).
  L-Methionine => L-Methionyl-tRNA. ATP + L-Methionine + tRNA(Met) <=> AMP + Diphosphate + L-Methionyl-tRNA (R03659, EC 6.1.1.10). Catalysed by methionyl-tRNA synthetase: metG (b2114).
  L-Methionyl-tRNA + 10-Formyltetrahydrofolate <=> Tetrahydrofolate + N-Formylmethionyl-tRNA (R03940, EC 2.1.2.9). Catalysed by methionyl-tRNA formyltransferase: fmt (b3288).
  L-Phenylalanine => L-Phenylalanyl-tRNA(Phe). ATP + L-Phenylalanine + tRNA(Phe) <=> AMP + Diphosphate + L-Phenylalanyl-tRNA(Phe) (R03660, EC 6.1.1.20). Catalysed by phenylalanyl-tRNA synthetase alpha chain: pheS (b1714); phenylalanyl-tRNA synthetase beta chain: pheT (b1713).
  L-Proline => L-Prolyl-tRNA(Pro). ATP + L-Proline + tRNA(Pro) <=> AMP + Diphosphate + L-Prolyl-tRNA(Pro) (R03661, EC 6.1.1.15). Catalysed by prolyl-tRNA synthetase: proS (b0194).
  L-Serine => L-Seryl-tRNA(Ser). ATP + L-Serine + tRNA(Ser) <=> AMP + Diphosphate + L-Seryl-tRNA(Ser) (R03662, EC 6.1.1.11). Catalysed by seryl-tRNA synthetase: serS (b0893).
  L-Threonine => L-Threonyl-tRNA(Thr). ATP + L-Threonine + tRNA(Thr) <=> AMP + Diphosphate + L-Threonyl-tRNA(Thr) (R03663, EC 6.1.1.3). Catalysed by threonyl-tRNA synthetase: thrS (b1719).
  L-Tryptophan => L-Tryptophanyl-tRNA(Trp). ATP + L-Tryptophan + tRNA(Trp) <=> AMP + Diphosphate + L-Tryptophanyl-tRNA(Trp) (R03664, EC 6.1.1.2). Catalysed by tryptophanyl-tRNA synthetase: trpS (b3384).
  L-Valine => L-Valyl-tRNA(Val). ATP + L-Valine + tRNA(Val) <=> AMP + Diphosphate + L-Valyl-tRNA(Val) (R03665, EC 6.1.1.9). Catalysed by valyl-tRNA synthetase: valS (b4258).
  L-Aspartate => L-Aspartyl-tRNA(Asp). tRNA(Asp) + L-Aspartate + ATP <=> L-Aspartyl-tRNA(Asp) + Diphosphate + AMP (R05577, EC 6.1.1.12). Catalysed by aspartyl-tRNA synthetase: aspS (b1866).
  L-Glutamate => L-Glutamyl-tRNA(Glu). tRNA(Glu) + L-Glutamate + ATP <=> L-Glutamyl-tRNA(Glu) + Diphosphate + AMP (R05578, EC 6.1.1.17). Catalysed by glutamyl-tRNA synthetase: gltX (b2400).
  L-Serine => L-Seryl-tRNA(Sec). ATP + L-Serine + tRNA(Sec) <=> AMP + Diphosphate + L-Seryl-tRNA(Sec) (R08218, EC 6.1.1.11). Catalysed by seryl-tRNA synthetase: serS.
  L-Seryl-tRNA(Sec) => L-Selenocysteinyl-tRNA(Sec). L-Seryl-tRNA(Sec) + Selenophosphoric acid <=> L-Selenocysteinyl-tRNA(Sec) + Orthophosphate (R08219, EC 2.9.1.1). Catalysed by L-seryl-tRNA(Ser) seleniumtransferase: selA (b3591).

Other genes on the map:
  alaV (b0203): tRNA-Ala [K14218]
  alaX (b2396): tRNA-Ala [K14218]
  alaW (b2397): tRNA-Ala [K14218]
  alaU (b3276): tRNA-Ala [K14218]
  alaT (b3853): tRNA-Ala [K14218]
  argU (b0536): tRNA-Arg [K14219]
  argW (b2348): tRNA-Arg [K14219]
  argQ (b2691): tRNA-Arg [K14219]
  argZ (b2692): tRNA-Arg [K14219]
  argY (b2693): tRNA-Arg [K14219]
  argV (b2694): tRNA-Arg [K14219]
  argX (b3796): tRNA-Arg [K14219]
  asnT (b1977): tRNA-Asn [K14220]
  asnW (b1984): tRNA-Asn [K14220]
  asnU (b1986): tRNA-Asn [K14220]
  asnV (b1989): tRNA-Asn [K14220]
  aspU (b0206): tRNA-Asp [K14221]
  aspV (b0216): tRNA-Asp [K14221]
  aspT (b3760): tRNA-Asp [K14221]
  cysT (b1910): tRNA-Cys [K14222]
  glnX (b0664): tRNA-Gln [K14223]
  glnV (b0665): tRNA-Gln [K14223]
  glnW (b0668): tRNA-Gln [K14223]
  glnU (b0670): tRNA-Gln [K14223]
  gltW (b2590): tRNA-Glu [K14224]
  gltU (b3757): tRNA-Glu [K14224]
  gltT (b3969): tRNA-Glu [K14224]
  gltV (b4008): tRNA-Glu [K14224]
  glyW (b1911): tRNA-Gly [K14225]
  glyU (b2864): tRNA-Gly [K14225]
  glyT (b3978): tRNA-Gly [K14225]
  glyV (b4163): tRNA-Gly [K14225]
  glyX (b4164): tRNA-Gly [K14225]
  glyY (b4165): tRNA-Gly [K14225]
  hisR (b3797): tRNA-His [K14226]
  ileV (b0202): tRNA-Ile [K14227]
  ileU (b3277): tRNA-Ile [K14227]
  ileT (b3852): tRNA-Ile [K14227]
  leuW (b0672): tRNA-Leu [K14228]
  leuZ (b1909): tRNA-Leu [K14228]
  leuU (b3174): tRNA-Leu [K14228]
  leuT (b3798): tRNA-Leu [K14228]
  leuX (b4270): tRNA-Leu [K14228]
  leuV (b4368): tRNA-Leu [K14228]
  leuP (b4369): tRNA-Leu [K14228]
  leuQ (b4370): tRNA-Leu [K14228]
  lysT (b0743): tRNA-Lys [K14229]
  lysW (b0745): tRNA-Lys [K14229]
  lysY (b0747): tRNA-Lys [K14229]
  lysZ (b0748): tRNA-Lys [K14229]
  lysQ (b0749): tRNA-Lys [K14229]
  lysV (b2404): tRNA-Lys [K14229]
  metU (b0666): tRNA-Met [K14230]
  metT (b0673): tRNA-Met [K14230]
  ileY (b2652): tRNA-Ile [K14230]
  metZ (b2814): tRNA-Met [K14230]
  metW (b2815): tRNA-Met [K14230]
  metV (b2816): tRNA-Met [K14230]
  ileX (b3069): tRNA-Ile [K14230]
  metY (b3171): tRNA-Met [K14230]
  pheV (b2967): tRNA-Phe [K14231]
  pheU (b4134): tRNA-Phe [K14231]
  proL (b2189): tRNA-Pro [K14232]
  proK (b3545): tRNA-Pro [K14232]
  proM (b3799): tRNA-Pro [K14232]
  serW (b0883): tRNA-Ser [K14233]
  serT (b0971): tRNA-Ser [K14233]
  serX (b1032): tRNA-Ser [K14233]
  serU (b1975): tRNA-Ser [K14233]
  serV (b2695): tRNA-Ser [K14233]
  thrW (b0244): tRNA-Thr [K14234]
  thrV (b3273): tRNA-Thr [K14234]
  thrU (b3976): tRNA-Thr [K14234]
  thrT (b3979): tRNA-Thr [K14234]
  trpT (b3761): tRNA-Trp [K14235]
  tyrV (b1230): tRNA-Tyr [K14236]
  tyrT (b1231): tRNA-Tyr [K14236]
  tyrU (b3977): tRNA-Tyr [K14236]
  valT (b0744): tRNA-Val [K14237]
  valZ (b0746): tRNA-Val [K14237]
  valV (b1665): tRNA-Val [K14237]
  valW (b1666): tRNA-Val [K14237]
  valU (b2401): tRNA-Val [K14237]
  valX (b2402): tRNA-Val [K14237]
  valY (b2403): tRNA-Val [K14237]
  selC (b3658): tRNA-Sec [K14238]

Compounds on the reference map, across all species:
L-Glutamate; Glycine; L-Alanine; L-Lysine; L-Aspartate; L-Arginine; L-Glutamine; L-Serine; L-Methionine; L-Tryptophan; L-Phenylalanine; L-Tyrosine; L-Cysteine; Tetrahydrofolate; L-Leucine; L-Histidine; L-Proline; L-Asparagine; L-Valine; L-Threonine; 10-Formyltetrahydrofolate; L-Isoleucine; L-Alanyl-tRNA; O-Phospho-L-serine; L-Lysyl-tRNA; L-Leucyl-tRNA; L-Arginyl-tRNA(Arg); Glutaminyl-tRNA; Glycyl-tRNA(Gly); L-Methionyl-tRNA; L-Seryl-tRNA(Ser); L-Valyl-tRNA(Val); L-Prolyl-tRNA(Pro); L-Tyrosyl-tRNA(Tyr); L-Aspartyl-tRNA(Asp); L-Glutamyl-tRNA(Glu); L-Histidyl-tRNA(His); L-Threonyl-tRNA(Thr); L-Cysteinyl-tRNA(Cys); L-Isoleucyl-tRNA(Ile); N-Formylmethionyl-tRNA; L-Asparaginyl-tRNA(Asn); L-Phenylalanyl-tRNA(Phe); L-Tryptophanyl-tRNA(Trp); L-Glutamyl-tRNA(Gln); L-Aspartyl-tRNA(Asn); L-Seryl-tRNA(Sec); L-Selenocysteinyl-tRNA(Sec); L-Pyrrolysine; O-Phosphoseryl-tRNA(Sec); O-Phosphoseryl-tRNA(Cys); L-Pyrrolysyl-tRNA(Pyl)

The pathway described above: Aminoacyl-tRNA biosynthesis - Escherichia coli K-12 MG1655
KEGG pathway eco00970
Class: Genetic Information Processing > Translation

Related pathways:
  Alanine, aspartate and glutamate metabolism; Glycine, serine and threonine metabolism; Cysteine and methionine metabolism; Valine, leucine and isoleucine biosynthesis; Lysine biosynthesis; Arginine and proline metabolism; Histidine metabolism; Tryptophan metabolism; Phenylalanine, tyrosine and tryptophan biosynthesis

References:
  Sheppard K et al. From one amino acid to another: tRNA-dependent amino acid biosynthesis. Nucleic Acids Res 36:1813-25 (2008) doi:10.1093/nar/gkn015
  Polycarpo C et al. An aminoacyl-tRNA synthetase that specifically activates pyrrolysine. Proc Natl Acad Sci U S A 101:12450-4 (2004) doi:10.1073/pnas.0405362101
